Degradation of aromatic compounds - Sphingobacterium sp. 21
KEGG pathway shg01220
Organism: Sphingobacterium sp. 21 (Prokaryotes > Bacteria > Bacteroidota > Sphingobacterium)
Projected from a reference pathway through KEGG orthologs, so not all of it need apply to this organism.
Class: Pathway map

Reactions
* 2-Carboxy-2,5-dihydro-5-oxofuran-2-acetate => 2-Oxo-2,3-dihydrofuran-5-acetate. 2-Carboxy-2,5-dihydro-5-oxofuran-2-acetate <=> 2-Oxo-2,3-dihydrofuran-5-acetate + CO2 (R03470, EC 4.1.1.44). Catalysed by 4-carboxymuconolactone decarboxylase: Sph21_0121, Sph21_1266.
* Phenol => 4-Hydroxybenzoate. 4-Hydroxybenzoate <=> Phenol + CO2 (R01238, EC 4.1.1.61). Catalysed by flavin prenyltransferase: Sph21_5119.
* epsilon-Caprolactone => 6-Hydroxyhexanoic acid. epsilon-Caprolactone + H2O <=> 6-Hydroxyhexanoic acid (R03751, EC 3.1.1.17). Catalysed by gluconolactonase: Sph21_1253, Sph21_4037.
